Phenylobacterium-zucineum (paromita98/RECONSTRUCTION-OF-GENOME-SCALE-METABOLIC-MODEL): NAD phosphorylation and transhydrogenation
Organism: Phenylobacterium zucineum
8 reactions and 3 genes.

- ATP + NAD => H+ + ADP + NADP in the cytosol. ATP:NAD+ 2'-phosphotransferase (EC 2.7.1.23), encoded by NC_011144_1_1354733_1354038.
- NADH [cytosol] + NADP [cytosol] + 2 H+ [extracellular space] => 2 H+ [cytosol] + NAD [cytosol] + NADPH [cytosol]. NAD(P) transhydrogenase (periplasm) (EC 7.1.1.1, 1.6.1.5), encoded by NC_011144_1_3527841_3526429 and NC_011144_1_3529498_3528062.
- NAD + GTP => H+ + NADP + GDP in the cytosol. NAD kinase (GTP) (EC 2.7.1.23), encoded by NC_011144_1_1354733_1354038.
- NAD + dATP => H+ + NADP + dADP in the cytosol. NAD kinase (dATP) (EC 2.7.1.23), encoded by NC_011144_1_1354733_1354038.
- NAD + dGTP => H+ + NADP + dGDP in the cytosol. NAD kinase (dGTP) (EC 2.7.1.23), encoded by NC_011144_1_1354733_1354038.
- NAD + dCTP => H+ + NADP + dCDP in the cytosol. NAD kinase (dCTP) (EC 2.7.1.23), encoded by NC_011144_1_1354733_1354038.
- NAD + TTP => H+ + NADP + dTDP in the cytosol. NAD kinase (dTTP) (EC 2.7.1.23), encoded by NC_011144_1_1354733_1354038.
- NADH [cytosol] + NADP [cytosol] + H+ [extracellular space] => H+ [cytosol] + NAD [cytosol] + NADPH [cytosol]. TRANS-RXN0-277.cp (EC 7.1.1.1, 1.6.1.5), encoded by NC_011144_1_3527841_3526429 and NC_011144_1_3529498_3528062.